One subsystem of Gut microbiome atlas model msp_0357, a genome-scale metabolic model of [Clostridium] sp. CAG:169 (metagenomic species pangenome msp_0357): 3 reactions.
The model file names no subsystems; reactions are grouped by the subsystem or pathway that their identifiers have in BiGG, VMH, KEGG or MetaCyc, so a group may be only a fragment of its pathway.

1. CTP:choline-phosphate cytidylyltransferase, EC 2.7.7.15
   CTP + H+ + 2-Trimethylaminoethylphosphonate <=> PPi + CMP-2-trimethylaminoethylphosphonate  (cytosol)

2. (2-Aminoethyl)phosphonate:pyruvate aminotransferase, EC 2.6.1.37
   Pyruvate + Ciliatine <=> L-Alanine + Phosphonoacetaldehyde  (cytosol)

3. 2-Phosphonoacetaldehyde phosphonohydrolase, EC 3.11.1.1
   H2O + Phosphonoacetaldehyde => Phosphate + Acetaldehyde  (cytosol)

Subsystem: Phosphonate and phosphinate metabolism